139.96 (emmamglass/Bacterial_Pathogens_GENRE_Database): Inositol phosphate metabolism
Organism: Borreliella burgdorferi
4 reactions and 1 gene.
The model file names no subsystems; reactions are grouped by the subsystem or pathway that their identifiers have in BiGG, VMH, KEGG or MetaCyc, so a group may be only a fragment of its pathway.
The model names genes by KEGG entries, such as bbn:BbuN40_0524. These are probably homologs, not this organism's own genes.

1. 1D-myo-Inositol 4-phosphate phosphohydrolase (rxn28169_c), EC 3.1.3.25
   Inositol 4-phosphate + H2O -> Phosphate + L-Inositol  (cytosol)
   Genes: bbn:BbuN40_0524

2. CDPdiacylglycerol:myo-inositol 3-phosphatidyltransferase (rxn06046_c), EC 2.7.8.11
   L-Inositol + CDP-diacylglycerol <-> 1-Phosphatidyl-myo-inositol + CMP + H+  (cytosol)

3. 1-Phosphatidyl-D-myo-inositol inositolphosphohydrolase (rxn06362_c), EC 3.1.4.3, 4.6.1.13
   H2O + 1-Phosphatidyl-myo-inositol <-> 1,2-Diacyl-sn-glycerol + H+ + Inositol 1-phosphate  (cytosol)

4. 1D-myo-Inositol 1-phosphate phosphohydrolase (rxn30897_c), EC 3.1.3.25
   Inositol 1-phosphate + H2O -> L-Inositol + Phosphate  (cytosol)
   Genes: bbn:BbuN40_0524